Metabolic pathways - Sulfitobacter albidus (part 3 of 7)
KEGG pathway sual01100
Organism: Sulfitobacter albidus (Prokaryotes > Bacteria > Alphaproteobacteria > Sulfitobacter)
Derived from the reference map by orthology, which does not show that the pathway is active here.

Reductive pentose phosphate cycle (Calvin cycle) (module M00165, partly present):
4) D-Glyceraldehyde 3-phosphate <=> Glycerone phosphate (R01015, EC 5.3.1.1). Catalysed by triosephosphate isomerase (TIM): tpiA (KDD17_05595).
5) D-Glyceraldehyde 3-phosphate + Glycerone phosphate <=> D-Fructose 1,6-bisphosphate. D-Fructose 1,6-bisphosphate <=> Glycerone phosphate + D-Glyceraldehyde 3-phosphate (R01068, EC 4.1.2.13). Catalysed by fructose-bisphosphate aldolase, class I: KDD17_07105.
6) D-Fructose 1,6-bisphosphate <=> D-Fructose 6-phosphate. D-Fructose 1,6-bisphosphate + H2O <=> D-Fructose 6-phosphate + Orthophosphate (R00762, EC 3.1.3.11). Catalysed by fructose-1,6-bisphosphatase I: KDD17_17570.
7) D-Fructose 6-phosphate + D-Glyceraldehyde 3-phosphate <=> D-Erythrose 4-phosphate + D-Xylulose 5-phosphate. Reaction R01067 (tkt), as in step 1 of module M00007.
8) D-Erythrose 4-phosphate + Glycerone phosphate <=> Sedoheptulose 1,7-bisphosphate. Sedoheptulose 1,7-bisphosphate <=> Glycerone phosphate + D-Erythrose 4-phosphate (R01829, EC 4.1.2.13). Catalysed by fructose-bisphosphate aldolase, class I: KDD17_07105.
9) From the product of step 7: D-Erythrose 4-phosphate + D-Fructose 6-phosphate <=> Sedoheptulose 7-phosphate + D-Glyceraldehyde 3-phosphate. Reaction R08575 (fsa), as in step 2 of module M00007.
10) From the product of step 8: Sedoheptulose 1,7-bisphosphate <=> Sedoheptulose 7-phosphate. Reaction R01845. No gene is listed for this step.
11) Sedoheptulose 7-phosphate + D-Glyceraldehyde 3-phosphate <=> D-Ribose 5-phosphate + D-Xylulose 5-phosphate. Reaction R01641 (tkt), as in step 3 of module M00007.
12) D-Ribose 5-phosphate <=> D-Ribulose 5-phosphate. Reaction R01056 (rpiA, rpiB), as in step 5 of module M00007.
13) From the product of step 11: D-Xylulose 5-phosphate <=> D-Ribulose 5-phosphate. Reaction R01529 (KDD17_01095), as in step 4 of module M00007.
14) D-Ribulose 5-phosphate <=> D-Ribulose 1,5-bisphosphate. Reaction R01523. No gene is listed for this step.

Cobalamin biosynthesis, anaerobic, uroporphyrinogen III => sirohydrochlorin => cobyrinate a,c-diamide (module M00924, partly present):
1) Uroporphyrinogen III <=> Precorrin 2. Reaction R03194 (cobA), as in step 1 of module M00925.
2) Precorrin 2 <=> Sirohydrochlorin. Precorrin 2 + NAD+ <=> Sirohydrochlorin + NADH + H+ (R03947, EC 1.3.1.76). Catalysed by uroporphyrin-III C-methyltransferase / precorrin-2 dehydrogenase / sirohydrochlorin ferrochelatase: cobA.
3) Sirohydrochlorin <=> Cobalt-sirohydrochlorin. Reaction R05807. No gene is listed for this step.
4) Cobalt-sirohydrochlorin <=> Cobalt-factor III. Cobalt-sirohydrochlorin + S-Adenosyl-L-methionine <=> Cobalt-factor III + S-Adenosyl-L-homocysteine (R05808, EC 2.1.1.151). Catalysed by precorrin-2/cobalt-factor-2 C20-methyltransferase: KDD17_15780.
5) Cobalt-factor III <=> Cobalt-precorrin 4. S-Adenosyl-L-methionine + Cobalt-factor III + Reduced acceptor <=> S-Adenosyl-L-homocysteine + Cobalt-precorrin 4 + Acceptor (R11580, EC 2.1.1.272). Catalysed by precorrin-3B C17-methyltransferase / cobalt-factor III methyltransferase: cobJ.
6) Cobalt-precorrin 4 <=> Cobalt-precorrin 5A. Cobalt-precorrin 4 + S-Adenosyl-L-methionine <=> Cobalt-precorrin 5A + S-Adenosyl-L-homocysteine (R05810, EC 2.1.1.271). Catalysed by precorrin-4/cobalt-precorrin-4 C11-methyltransferase: cobM.
7) Cobalt-precorrin 5A <=> Cobalt-precorrin 5B. Cobalt-precorrin 5A + H2O <=> Cobalt-precorrin 5B + Acetaldehyde (R07772, EC 3.7.1.12). Catalysed by cobalt-precorrin 5A hydrolase: KDD17_15800.
8) Cobalt-precorrin 5B <=> Cobalt-precorrin 6. Reaction R07773. No gene is listed for this step.
9) Cobalt-precorrin 6 <=> Cobalt-dihydro-precorrin 6. Cobalt-precorrin 6 + NADH + H+ <=> Cobalt-dihydro-precorrin 6 + NAD+ (R05812, EC 1.3.1.106). Catalysed by precorrin-6A/cobalt-precorrin-6A reductase: KDD17_07735, KDD17_15790.
10) Cobalt-dihydro-precorrin 6 <=> Cobalt-precorrin 7. Cobalt-dihydro-precorrin 6 + S-Adenosyl-L-methionine <=> Cobalt-precorrin 7 + S-Adenosyl-L-homocysteine + CO2 (R07774, EC 2.1.1.196). Catalysed by precorrin-6B C5,15-methyltransferase / cobalt-precorrin-6B C5,C15-methyltransferase: cbiE.
11) Cobalt-precorrin 7 <=> Cobalt-precorrin 8. Cobalt-precorrin 7 + S-Adenosyl-L-methionine <=> Cobalt-precorrin 8 + S-Adenosyl-L-homocysteine (R07775, EC 2.1.1.289). Catalysed by precorrin-6B C5,15-methyltransferase / cobalt-precorrin-6B C5,C15-methyltransferase: cbiE.
12) Cobalt-precorrin 8 <=> Cobyrinate (R05814, EC 5.4.99.60). Catalysed by precorrin-8X/cobalt-precorrin-8 methylmutase: KDD17_15775.
13) Cobyrinate <=> Cob(II)yrinate a,c diamide. Cobyrinate + 2 L-Glutamine + 2 ATP + 2 H2O <=> Cob(II)yrinate a,c diamide + 2 L-Glutamate + 2 ADP + 2 Orthophosphate (R05815, EC 6.3.5.11). Catalysed by cobyrinic acid a,c-diamide synthase: KDD17_15810.

Pentose phosphate pathway (Pentose phosphate cycle) (module M00004, partly present):
1) beta-D-Glucose 6-phosphate <=> D-Glucono-1,5-lactone 6-phosphate. Reaction R02736 (zwf), as in step 1 of module M00008. Alternatively: beta-D-Glucose 6-phosphate + NAD+ <=> D-Glucono-1,5-lactone 6-phosphate + NADH + H+ (R10907, EC 1.1.1.363). Catalysed by glucose-6-phosphate 1-dehydrogenase: zwf.
2) D-Glucono-1,5-lactone 6-phosphate <=> 6-Phospho-D-gluconate. Reaction R02035 (pgl), as in step 2 of module M00008.
3) 6-Phospho-D-gluconate <=> D-Ribulose 5-phosphate. Reaction R01528 or R10221. No gene is listed for this step.
4) D-Ribulose 5-phosphate <=> D-Xylulose 5-phosphate. Reaction R01529 (KDD17_01095), as in step 4 of module M00007.
5) From the product of step 3: D-Ribulose 5-phosphate <=> D-Ribose 5-phosphate. Reaction R01056 (rpiA, rpiB), as in step 5 of module M00007.
6) D-Ribose 5-phosphate + D-Xylulose 5-phosphate <=> Sedoheptulose 7-phosphate + D-Glyceraldehyde 3-phosphate. Reaction R01641 (tkt), as in step 3 of module M00007.
7) Sedoheptulose 7-phosphate + D-Glyceraldehyde 3-phosphate <=> D-Erythrose 4-phosphate + D-Fructose 6-phosphate. Reaction R08575 (fsa), as in step 2 of module M00007.
8) D-Erythrose 4-phosphate + D-Xylulose 5-phosphate <=> D-Fructose 6-phosphate + D-Glyceraldehyde 3-phosphate. Reaction R01067 (tkt), as in step 1 of module M00007.
9) D-Fructose 6-phosphate <=> alpha-D-Glucose 6-phosphate. alpha-D-Glucose 6-phosphate <=> D-Fructose 6-phosphate (R13199, EC 5.3.1.9). Catalysed by glucose-6-phosphate isomerase: pgi (KDD17_07525).
10) alpha-D-Glucose 6-phosphate <=> beta-D-Glucose 6-phosphate (R02739, EC 5.3.1.9). Catalysed by glucose-6-phosphate isomerase: pgi.

Valine/isoleucine biosynthesis, pyruvate => valine / 2-oxobutanoate => isoleucine (module M00019, partly present):
1) Pyruvate <=> (S)-2-Acetolactate. (S)-2-Acetolactate + CO2 <=> 2 Pyruvate (R00226, EC 2.2.1.6). Catalysed by acetolactate synthase I/II/III large subunit: KDD17_05790, KDD17_11765; acetolactate synthase I/III small subunit: ilvN (KDD17_05780).
2) (S)-2-Acetolactate <=> 3-Hydroxy-3-methyl-2-oxobutanoic acid (R05071, EC 1.1.1.86). Catalysed by ketol-acid reductoisomerase: ilvC (KDD17_03955).
3) 3-Hydroxy-3-methyl-2-oxobutanoic acid => (R)-2,3-Dihydroxy-3-methylbutanoate. (R)-2,3-Dihydroxy-3-methylbutanoate + NADP+ <=> 3-Hydroxy-3-methyl-2-oxobutanoic acid + NADPH + H+ (R04440, EC 1.1.1.86). Catalysed by ketol-acid reductoisomerase: ilvC.
* Alternative to steps 2-3: (S)-2-Acetolactate => (R)-2,3-Dihydroxy-3-methylbutanoate. (R)-2,3-Dihydroxy-3-methylbutanoate + NADP+ <=> (S)-2-Acetolactate + NADPH + H+ (R04439, EC 1.1.1.86). Catalysed by ketol-acid reductoisomerase: ilvC.
4) (R)-2,3-Dihydroxy-3-methylbutanoate <=> 3-Methyl-2-oxobutanoic acid. Reaction R04441. No gene is listed for this step.
5) 3-Methyl-2-oxobutanoic acid <=> L-Valine. L-Valine + 2-Oxoglutarate <=> 3-Methyl-2-oxobutanoic acid + L-Glutamate (R01214, EC 2.6.1.42). Catalysed by branched-chain amino acid aminotransferase: KDD17_02320, KDD17_14215, KDD17_15705.
6) New starting compound: 2-Oxobutanoate <=> (S)-2-Aceto-2-hydroxybutanoate. Pyruvate + 2-Oxobutanoate <=> (S)-2-Aceto-2-hydroxybutanoate + CO2 (R08648, EC 2.2.1.6). Catalysed by acetolactate synthase I/II/III large subunit: KDD17_05790, KDD17_11765; acetolactate synthase I/III small subunit: ilvN.
7) (S)-2-Aceto-2-hydroxybutanoate <=> (R)-3-Hydroxy-3-methyl-2-oxopentanoate (R05069, EC 1.1.1.86). Catalysed by ketol-acid reductoisomerase: ilvC.
8) (R)-3-Hydroxy-3-methyl-2-oxopentanoate => (R)-2,3-Dihydroxy-3-methylpentanoate. (R)-2,3-Dihydroxy-3-methylpentanoate + NADP+ <=> (R)-3-Hydroxy-3-methyl-2-oxopentanoate + NADPH + H+ (R05068, EC 1.1.1.86). Catalysed by ketol-acid reductoisomerase: ilvC.
9) (R)-2,3-Dihydroxy-3-methylpentanoate <=> (S)-3-Methyl-2-oxopentanoic acid. Reaction R05070. No gene is listed for this step.
10) (S)-3-Methyl-2-oxopentanoic acid <=> L-Isoleucine. L-Isoleucine + 2-Oxoglutarate <=> (S)-3-Methyl-2-oxopentanoic acid + L-Glutamate (R02199, EC 2.6.1.42). Catalysed by branched-chain amino acid aminotransferase: KDD17_02320, KDD17_14215, KDD17_15705.

Histidine biosynthesis, PRPP => histidine (module M00026, partly present):
1) 5-Phospho-alpha-D-ribose 1-diphosphate <=> 1-(5-Phospho-D-ribosyl)-ATP. 1-(5-Phospho-D-ribosyl)-ATP + Diphosphate <=> ATP + 5-Phospho-alpha-D-ribose 1-diphosphate (R01071, EC 2.4.2.17). Catalysed by ATP phosphoribosyltransferase: KDD17_01945; ATP phosphoribosyltransferase regulatory subunit: KDD17_01940.
2) 1-(5-Phospho-D-ribosyl)-ATP <=> Phosphoribosyl-AMP. 1-(5-Phospho-D-ribosyl)-ATP + H2O <=> Phosphoribosyl-AMP + Diphosphate (R04035, EC 3.6.1.31). Catalysed by phosphoribosyl-ATP pyrophosphohydrolase: KDD17_08885.
3) Phosphoribosyl-AMP <=> 5-(5-Phospho-D-ribosylaminoformimino)-1-(5-phosphoribosyl)-imidazole-4-carboxamide. Phosphoribosyl-AMP + H2O <=> 5-(5-Phospho-D-ribosylaminoformimino)-1-(5-phosphoribosyl)-imidazole-4-carboxamide (R04037, EC 3.5.4.19). Catalysed by phosphoribosyl-AMP cyclohydrolase: hisI (KDD17_06360).
4) 5-(5-Phospho-D-ribosylaminoformimino)-1-(5-phosphoribosyl)-imidazole-4-carboxamide <=> N-(5'-Phospho-D-1'-ribulosylformimino)-5-amino-1-(5''-phospho-D-ribosyl)-4-imidazolecarboxamide (R04640, EC 5.3.1.16). Catalysed by phosphoribosylformimino-5-aminoimidazole carboxamide ribotide isomerase: hisA (KDD17_08875).
5) N-(5'-Phospho-D-1'-ribulosylformimino)-5-amino-1-(5''-phospho-D-ribosyl)-4-imidazolecarboxamide <=> D-erythro-1-(Imidazol-4-yl)glycerol 3-phosphate. N-(5'-Phospho-D-1'-ribulosylformimino)-5-amino-1-(5''-phospho-D-ribosyl)-4-imidazolecarboxamide + L-Glutamine <=> D-erythro-1-(Imidazol-4-yl)glycerol 3-phosphate + 1-(5'-Phosphoribosyl)-5-amino-4-imidazolecarboxamide + L-Glutamate (R04558, EC 4.3.2.10). Catalysed by imidazole glycerol-phosphate synthase subunit HisF: hisF (KDD17_08880); imidazole glycerol-phosphate synthase subunit HisH: hisH (KDD17_08865).
6) D-erythro-1-(Imidazol-4-yl)glycerol 3-phosphate <=> 3-(Imidazol-4-yl)-2-oxopropyl phosphate. D-erythro-1-(Imidazol-4-yl)glycerol 3-phosphate <=> 3-(Imidazol-4-yl)-2-oxopropyl phosphate + H2O (R03457, EC 4.2.1.19). Catalysed by imidazoleglycerol-phosphate dehydratase: hisB (KDD17_08860).
7) 3-(Imidazol-4-yl)-2-oxopropyl phosphate <=> L-Histidinol phosphate. L-Histidinol phosphate + 2-Oxoglutarate <=> 3-(Imidazol-4-yl)-2-oxopropyl phosphate + L-Glutamate (R03243, EC 2.6.1.9). Catalysed by histidinol-phosphate aminotransferase: KDD17_09645, KDD17_11330.
8) L-Histidinol phosphate <=> L-Histidinol. Reaction R03013. No gene is listed for this step.
9) L-Histidinol <=> L-Histidinal. L-Histidinol + NAD+ <=> L-Histidinal + NADH + H+ (R03012, EC 1.1.1.23). Catalysed by histidinol dehydrogenase: hisD (KDD17_00940).
10) L-Histidinal <=> L-Histidine. L-Histidinal + H2O + NAD+ <=> L-Histidine + NADH + H+ (R01163, EC 1.1.1.23). Catalysed by histidinol dehydrogenase: hisD.

KDO2-lipid A biosynthesis, Raetz pathway, LpxL-LpxM type (module M00060, partly present):
1) UDP-N-acetyl-alpha-D-glucosamine <=> UDP-3-O-(3-hydroxytetradecanoyl)-N-acetylglucosamine. (3R)-3-Hydroxytetradecanoyl-[acyl-carrier protein] + UDP-N-acetyl-alpha-D-glucosamine <=> Acyl-carrier protein + UDP-3-O-(3-hydroxytetradecanoyl)-N-acetylglucosamine (R04567, EC 2.3.1.129). Catalysed by UDP-N-acetylglucosamine acyltransferase: lpxA (KDD17_06315).
2) UDP-3-O-(3-hydroxytetradecanoyl)-N-acetylglucosamine <=> UDP-3-O-(3-hydroxytetradecanoyl)-D-glucosamine. UDP-3-O-(3-hydroxytetradecanoyl)-N-acetylglucosamine + H2O <=> UDP-3-O-(3-hydroxytetradecanoyl)-D-glucosamine + Acetate (R04587, EC 3.5.1.108). Catalysed by UDP-3-O-[3-hydroxymyristoyl] N-acetylglucosamine deacetylase: KDD17_08660.
3) UDP-3-O-(3-hydroxytetradecanoyl)-D-glucosamine <=> UDP-2,3-bis(3-hydroxytetradecanoyl)glucosamine. UDP-3-O-(3-hydroxytetradecanoyl)-D-glucosamine + (3R)-3-Hydroxytetradecanoyl-[acyl-carrier protein] <=> UDP-2,3-bis(3-hydroxytetradecanoyl)glucosamine + Acyl-carrier protein (R04550, EC 2.3.1.191). Catalysed by UDP-3-O-[3-hydroxymyristoyl] glucosamine N-acyltransferase: lpxD (KDD17_06950).
4) UDP-2,3-bis(3-hydroxytetradecanoyl)glucosamine <=> Lipid X. UDP-2,3-bis(3-hydroxytetradecanoyl)glucosamine + H2O <=> UMP + Lipid X (R04549, EC 3.6.1.54). Catalysed by UDP-2,3-diacylglucosamine hydrolase: lpxI (KDD17_06320).
5) UDP-2,3-bis(3-hydroxytetradecanoyl)glucosamine + Lipid X <=> Lipid A disaccharide. UDP-2,3-bis(3-hydroxytetradecanoyl)glucosamine + Lipid X <=> UDP + Lipid A disaccharide (R04606, EC 2.4.1.182). Catalysed by lipid-A-disaccharide synthase: lpxB (KDD17_06325).
6) Lipid A disaccharide <=> 2,3,2'3'-Tetrakis(3-hydroxytetradecanoyl)-D-glucosaminyl-1,6-beta-D-glucosamine 1,4'-bisphosphate. ATP + Lipid A disaccharide <=> ADP + 2,3,2'3'-Tetrakis(3-hydroxytetradecanoyl)-D-glucosaminyl-1,6-beta-D-glucosamine 1,4'-bisphosphate (R04657, EC 2.7.1.130). Catalysed by tetraacyldisaccharide 4'-kinase: KDD17_16495.
7) 2,3,2'3'-Tetrakis(3-hydroxytetradecanoyl)-D-glucosaminyl-1,6-beta-D-glucosamine 1,4'-bisphosphate <=> 3-Deoxy-D-manno-octulosonyl-lipid IV(A). 2,3,2'3'-Tetrakis(3-hydroxytetradecanoyl)-D-glucosaminyl-1,6-beta-D-glucosamine 1,4'-bisphosphate + CMP-3-deoxy-D-manno-octulosonate <=> 3-Deoxy-D-manno-octulosonyl-lipid IV(A) + CMP (R04658, EC 2.4.99.12). Catalysed by 3-deoxy-D-manno-octulosonic-acid transferase: KDD17_08440, KDD17_16500.
8) 3-Deoxy-D-manno-octulosonyl-lipid IV(A) <=> KDO2-lipid IVA. 3-Deoxy-D-manno-octulosonyl-lipid IV(A) + CMP-3-deoxy-D-manno-octulosonate <=> KDO2-lipid IVA + CMP (R05074, EC 2.4.99.13). Catalysed by 3-deoxy-D-manno-octulosonic-acid transferase: KDD17_08440, KDD17_16500.
9) KDO2-lipid IVA <=> Lauroyl-KDO2-lipid IV(A). Dodecanoyl-[acyl-carrier protein] + KDO2-lipid IVA <=> Lauroyl-KDO2-lipid IV(A) + Acyl-carrier protein (R05146, EC 2.3.1.241). Catalysed by Kdo2-lipid IVA lauroyltransferase/acyltransferase: KDD17_04630.
10) Lauroyl-KDO2-lipid IV(A) <=> KDO2-lipid A. Reaction R05075. No gene is listed for this step.

Phenylacetate degradation, phenylaxetate => acetyl-CoA/succinyl-CoA (module M00878, partly present):
1) Phenylacetic acid <=> Phenylacetyl-CoA. ATP + Phenylacetic acid + CoA <=> AMP + Diphosphate + Phenylacetyl-CoA (R02539, EC 6.2.1.30). Catalysed by phenylacetate-CoA ligase: paaF (KDD17_16365).
2) Phenylacetyl-CoA <=> 2-(1,2-Epoxy-1,2-dihydrophenyl)acetyl-CoA. Phenylacetyl-CoA + Oxygen + NADPH + H+ <=> 2-(1,2-Epoxy-1,2-dihydrophenyl)acetyl-CoA + H2O + NADP+ (R09838, EC 1.14.13.149). Catalysed by ring-1,2-phenylacetyl-CoA epoxidase subunit PaaA: paaA (KDD17_05650); ring-1,2-phenylacetyl-CoA epoxidase subunit PaaB: paaB (KDD17_05645); ring-1,2-phenylacetyl-CoA epoxidase subunit PaaC: paaC (KDD17_05640); ring-1,2-phenylacetyl-CoA epoxidase subunit PaaD: paaJ (KDD17_05635); ring-1,2-phenylacetyl-CoA epoxidase subunit PaaE: KDD17_05630.
3) 2-(1,2-Epoxy-1,2-dihydrophenyl)acetyl-CoA <=> 2-Oxepin-2(3H)-ylideneacetyl-CoA (R09837, EC 5.3.3.18). Catalysed by 2-(1,2-epoxy-1,2-dihydrophenyl)acetyl-CoA isomerase: KDD17_07940.
4) 2-Oxepin-2(3H)-ylideneacetyl-CoA <=> 3-Oxo-5,6-dehydrosuberyl-CoA semialdehyde. 2-Oxepin-2(3H)-ylideneacetyl-CoA + H2O <=> 3-Oxo-5,6-dehydrosuberyl-CoA semialdehyde (R09836, EC 3.3.2.12). Catalysed by oxepin-CoA hydrolase / 3-oxo-5,6-dehydrosuberyl-CoA semialdehyde dehydrogenase: paaZ (KDD17_05625).
5) 3-Oxo-5,6-dehydrosuberyl-CoA semialdehyde <=> 3-Oxo-5,6-dehydrosuberyl-CoA. 3-Oxo-5,6-dehydrosuberyl-CoA semialdehyde + NADP+ + H2O <=> 3-Oxo-5,6-dehydrosuberyl-CoA + NADPH + H+ (R09820, EC 1.2.1.91). Catalysed by oxepin-CoA hydrolase / 3-oxo-5,6-dehydrosuberyl-CoA semialdehyde dehydrogenase: paaZ.
6) 3-Oxo-5,6-dehydrosuberyl-CoA <=> 5-Carboxy-2-pentenoyl-CoA. 3-Oxo-5,6-dehydrosuberyl-CoA + CoA <=> 5-Carboxy-2-pentenoyl-CoA + Acetyl-CoA (R09839, EC 2.3.1.223). Catalysed by 2-(1,2-epoxy-1,2-dihydrophenyl)acetyl-CoA isomerase: KDD17_07940.
7) 5-Carboxy-2-pentenoyl-CoA <=> (3S)-3-Hydroxyadipyl-CoA. 5-Carboxy-2-pentenoyl-CoA + H2O <=> (3S)-3-Hydroxyadipyl-CoA (R06942, EC 4.2.1.17). Catalysed by 3-hydroxyacyl-CoA dehydrogenase / enoyl-CoA hydratase / 3-hydroxybutyryl-CoA epimerase: KDD17_10840.
8) (3S)-3-Hydroxyadipyl-CoA <=> 3-Oxoadipyl-CoA. (3S)-3-Hydroxyadipyl-CoA + NAD+ <=> 3-Oxoadipyl-CoA + NADH + H+ (R06941, EC 1.1.1.157, 1.1.1.35). Catalysed by 3-hydroxybutyryl-CoA dehydrogenase: KDD17_12340; 3-hydroxyacyl-CoA dehydrogenase / enoyl-CoA hydratase / 3-hydroxybutyryl-CoA epimerase: KDD17_10840.
9) 3-Oxoadipyl-CoA <=> Succinyl-CoA. Succinyl-CoA + Acetyl-CoA <=> CoA + 3-Oxoadipyl-CoA (R00829, EC 2.3.1.16). Catalysed by acetyl-CoA acyltransferase: KDD17_17720.

Riboflavin biosynthesis, plants and bacteria, GTP => riboflavin/FMN/FAD (module M00125, partly present):
1) GTP <=> 2,5-Diamino-6-(5-phospho-D-ribosylamino)pyrimidin-4(3H)-one. GTP + 4 H2O <=> Formate + 2,5-Diamino-6-(5-phospho-D-ribosylamino)pyrimidin-4(3H)-one + 2 Orthophosphate (R00425, EC 3.5.4.25). Catalysed by GTP cyclohydrolase II: ribA (KDD17_16590); 3,4-dihydroxy 2-butanone 4-phosphate synthase / GTP cyclohydrolase II: ribB (KDD17_09100).
2) 2,5-Diamino-6-(5-phospho-D-ribosylamino)pyrimidin-4(3H)-one <=> 5-Amino-6-(5'-phosphoribosylamino)uracil. 2,5-Diamino-6-(5-phospho-D-ribosylamino)pyrimidin-4(3H)-one + H2O <=> 5-Amino-6-(5'-phosphoribosylamino)uracil + Ammonia (R03459, EC 3.5.4.26). Catalysed by diaminohydroxyphosphoribosylaminopyrimidine deaminase / 5-amino-6-(5-phosphoribosylamino)uracil reductase: ribD (KDD17_09125).
3) 5-Amino-6-(5'-phosphoribosylamino)uracil <=> 5-Amino-6-(5'-phospho-D-ribitylamino)uracil. 5-Amino-6-(5'-phospho-D-ribitylamino)uracil + NADP+ <=> 5-Amino-6-(5'-phosphoribosylamino)uracil + NADPH + H+ (R03458, EC 1.1.1.193). Catalysed by diaminohydroxyphosphoribosylaminopyrimidine deaminase / 5-amino-6-(5-phosphoribosylamino)uracil reductase: ribD.
4) 5-Amino-6-(5'-phospho-D-ribitylamino)uracil <=> 5-Amino-6-(1-D-ribitylamino)uracil. Reaction R07280. No gene is listed for this step.
5) New starting compound: D-Ribulose 5-phosphate <=> L-3,4-Dihydroxybutan-2-one 4-phosphate. D-Ribulose 5-phosphate <=> L-3,4-Dihydroxybutan-2-one 4-phosphate + Formate (R07281, EC 4.1.99.12). Catalysed by 3,4-dihydroxy 2-butanone 4-phosphate synthase / GTP cyclohydrolase II: ribB.
6) 5-Amino-6-(1-D-ribitylamino)uracil + L-3,4-Dihydroxybutan-2-one 4-phosphate <=> 6,7-Dimethyl-8-(D-ribityl)lumazine. 5-Amino-6-(1-D-ribitylamino)uracil + L-3,4-Dihydroxybutan-2-one 4-phosphate <=> 6,7-Dimethyl-8-(D-ribityl)lumazine + 2 H2O + Orthophosphate (R04457, EC 2.5.1.78). Catalysed by 6,7-dimethyl-8-ribityllumazine synthase: KDD17_09095, KDD17_14170.
7) 6,7-Dimethyl-8-(D-ribityl)lumazine <=> Riboflavin. 2 6,7-Dimethyl-8-(D-ribityl)lumazine <=> Riboflavin + 5-Amino-6-(1-D-ribitylamino)uracil (R00066, EC 2.5.1.9). Catalysed by riboflavin synthase: KDD17_09105.
8) Riboflavin <=> FMN. ATP + Riboflavin <=> ADP + FMN (R00549, EC 2.7.1.26). Catalysed by riboflavin kinase / FMN adenylyltransferase: KDD17_11210.
9) FMN <=> FAD. ATP + FMN <=> Diphosphate + FAD (R00161, EC 2.7.7.2). Catalysed by riboflavin kinase / FMN adenylyltransferase: KDD17_11210.

Deoxyribonucleotide biosynthesis, ADP/GDP/CDP/UDP => dATP/dGTP/dCTP/dUTP (module M00053, partly present):
1) ADP <=> dADP. dADP + Thioredoxin disulfide + H2O <=> Thioredoxin + ADP (R02017, EC 1.17.4.1). Catalysed by ribonucleoside-diphosphate reductase alpha chain: KDD17_01955, KDD17_07795.
2) dADP <=> dATP. ATP + dADP <=> ADP + dATP (R01137, EC 2.7.4.6). Catalysed by nucleoside-diphosphate kinase: ndk.
3) New starting compound: GDP <=> dGDP. dGDP + Thioredoxin disulfide + H2O <=> GDP + Thioredoxin (R02019, EC 1.17.4.1). Catalysed by ribonucleoside-diphosphate reductase alpha chain: KDD17_01955, KDD17_07795.
4) dGDP <=> dGTP. ATP + dGDP <=> ADP + dGTP (R01857, EC 2.7.4.6). Catalysed by nucleoside-diphosphate kinase: ndk.
5) New starting compound: CDP <=> dCDP. dCDP + Thioredoxin disulfide + H2O <=> Thioredoxin + CDP (R02024, EC 1.17.4.1). Catalysed by ribonucleoside-diphosphate reductase alpha chain: KDD17_01955, KDD17_07795.
6) dCDP <=> dCTP. ATP + dCDP <=> ADP + dCTP (R02326, EC 2.7.4.6). Catalysed by nucleoside-diphosphate kinase: ndk.
7) New starting compound: UDP <=> dUDP. dUDP + Thioredoxin disulfide + H2O <=> Thioredoxin + UDP (R02018, EC 1.17.4.1). Catalysed by ribonucleoside-diphosphate reductase alpha chain: KDD17_01955, KDD17_07795.
8) dUDP <=> dUTP. ATP + dUDP <=> ADP + dUTP (R02331, EC 2.7.4.6). Catalysed by nucleoside-diphosphate kinase: ndk.

Glycolysis (Embden-Meyerhof pathway), glucose => pyruvate (module M00001, partly present):
1) alpha-D-Glucose <=> alpha-D-Glucose 6-phosphate. Reaction R01786 (KDD17_16065), as in step 1 of module M00549.
2) alpha-D-Glucose 6-phosphate <=> D-Fructose 6-phosphate. Reaction R13199 (pgi), as in step 9 of module M00004.
3) D-Fructose 6-phosphate <=> D-Fructose 1,6-bisphosphate. Reaction R00756 or R05805. No gene is listed for this step.
4) D-Fructose 1,6-bisphosphate <=> Glycerone phosphate + D-Glyceraldehyde 3-phosphate. Reaction R01068 (KDD17_07105), as in step 5 of module M00165.
5) Glycerone phosphate <=> D-Glyceraldehyde 3-phosphate. Reaction R01015 (tpiA), as in step 4 of module M00165.
6) D-Glyceraldehyde 3-phosphate <=> 3-Phospho-D-glyceroyl phosphate. Reaction R01061 (gap), as in step 3 of module M00165.
7) 3-Phospho-D-glyceroyl phosphate <=> 3-Phospho-D-glycerate. Reaction R01512 (KDD17_05325), as in step 2 of module M00165.
8) 3-Phospho-D-glycerate <=> 2-Phospho-D-glycerate. Reaction R01518. No gene is listed for this step.
9) 2-Phospho-D-glycerate <=> Phosphoenolpyruvate. 2-Phospho-D-glycerate <=> Phosphoenolpyruvate + H2O (R00658, EC 4.2.1.11). Catalysed by enolase 1/2/3: eno (KDD17_07560).
10) Phosphoenolpyruvate <=> Pyruvate. ATP + Pyruvate <=> ADP + Phosphoenolpyruvate (R00200, EC 2.7.1.40). Catalysed by pyruvate kinase: pyk (KDD17_13080).

Pimeloyl-ACP biosynthesis, BioC-BioH pathway, malonyl-ACP => pimeloyl-ACP (module M00572, partly present):
1) Malonyl-[acyl-carrier protein] <=> Malonyl-[acp] methyl ester. Reaction R09543. No gene is listed for this step.
2) Malonyl-[acp] methyl ester <=> 3-Ketoglutaryl-[acp] methyl ester. Malonyl-[acp] methyl ester + Malonyl-[acyl-carrier protein] <=> 3-Ketoglutaryl-[acp] methyl ester + CO2 + Acyl-carrier protein (R10115, EC 2.3.1.179, 2.3.1.41). Catalysed by 3-oxoacyl-[acyl-carrier-protein] synthase I: fabB; 3-oxoacyl-[acyl-carrier-protein] synthase II: fabF.
3) 3-Ketoglutaryl-[acp] methyl ester <=> 3-Hydroxyglutaryl-[acp] methyl ester. 3-Ketoglutaryl-[acp] methyl ester + NADPH + H+ <=> 3-Hydroxyglutaryl-[acp] methyl ester + NADP+ (R10116, EC 1.1.1.100). Catalysed by 3-oxoacyl-[acyl-carrier protein] reductase: KDD17_02765, KDD17_04615, fabG, KDD17_08180, KDD17_13940.
4) 3-Hydroxyglutaryl-[acp] methyl ester <=> Enoylglutaryl-[acp] methyl ester. 3-Hydroxyglutaryl-[acp] methyl ester <=> Enoylglutaryl-[acp] methyl ester + H2O (R10117, EC 4.2.1.59). Catalysed by 3-hydroxyacyl-[acyl-carrier-protein] dehydratase: fabZ.
5) Enoylglutaryl-[acp] methyl ester <=> Glutaryl-[acp] methyl ester. Enoylglutaryl-[acp] methyl ester + NADPH + H+ <=> Glutaryl-[acp] methyl ester + NADP+ (R10118, EC 1.3.1.10). Catalysed by enoyl-[acyl-carrier protein] reductase I: fabI, KDD17_10550.
6) Glutaryl-[acp] methyl ester <=> 3-Ketopimeloyl-[acp] methyl ester. Glutaryl-[acp] methyl ester + Malonyl-[acyl-carrier protein] <=> 3-Ketopimeloyl-[acp] methyl ester + CO2 + Acyl-carrier protein (R10119, EC 2.3.1.179, 2.3.1.41). Catalysed by 3-oxoacyl-[acyl-carrier-protein] synthase I: fabB; 3-oxoacyl-[acyl-carrier-protein] synthase II: fabF.
7) 3-Ketopimeloyl-[acp] methyl ester <=> 3-Hydroxypimeloyl-[acp] methyl ester. 3-Ketopimeloyl-[acp] methyl ester + NADPH + H+ <=> 3-Hydroxypimeloyl-[acp] methyl ester + NADP+ (R10120, EC 1.1.1.100). Catalysed by 3-oxoacyl-[acyl-carrier protein] reductase: KDD17_02765, KDD17_04615, fabG, KDD17_08180, KDD17_13940.
8) 3-Hydroxypimeloyl-[acp] methyl ester <=> Enoylpimeloyl-[acp] methyl ester. 3-Hydroxypimeloyl-[acp] methyl ester <=> Enoylpimeloyl-[acp] methyl ester + H2O (R10121, EC 4.2.1.59). Catalysed by 3-hydroxyacyl-[acyl-carrier-protein] dehydratase: fabZ.
9) Enoylpimeloyl-[acp] methyl ester <=> Pimeloyl-[acyl-carrier protein] methyl ester. Enoylpimeloyl-[acp] methyl ester + NADPH + H+ <=> Pimeloyl-[acyl-carrier protein] methyl ester + NADP+ (R10122, EC 1.3.1.10). Catalysed by enoyl-[acyl-carrier protein] reductase I: fabI, KDD17_10550.
10) Pimeloyl-[acyl-carrier protein] methyl ester <=> Pimeloyl-[acyl-carrier protein]. Reaction R09725. No gene is listed for this step.

De novo purine biosynthesis, PRPP + glutamine => IMP (module M00048, partly present):
1) 5-Phospho-alpha-D-ribose 1-diphosphate + L-Glutamine <=> 5-Phosphoribosylamine. Reaction R01072. No gene is listed for this step.
2) 5-Phosphoribosylamine <=> 5'-Phosphoribosylglycinamide. ATP + 5-Phosphoribosylamine + Glycine <=> ADP + Orthophosphate + 5'-Phosphoribosylglycinamide (R04144, EC 6.3.4.13). Catalysed by phosphoribosylamine---glycine ligase: purD (KDD17_03825).
3) 5'-Phosphoribosylglycinamide <=> 5'-Phosphoribosyl-N-formylglycinamide. 10-Formyltetrahydrofolate + 5'-Phosphoribosylglycinamide <=> Tetrahydrofolate + 5'-Phosphoribosyl-N-formylglycinamide (R04325, EC 2.1.2.2). Catalysed by phosphoribosylglycinamide formyltransferase 1: KDD17_07200.
4) 5'-Phosphoribosyl-N-formylglycinamide <=> 2-(Formamido)-N1-(5'-phosphoribosyl)acetamidine. ATP + 5'-Phosphoribosyl-N-formylglycinamide + L-Glutamine + H2O <=> ADP + Orthophosphate + 2-(Formamido)-N1-(5'-phosphoribosyl)acetamidine + L-Glutamate (R04463, EC 6.3.5.3). Catalysed by phosphoribosylformylglycinamidine synthase subunit PurS: purS (KDD17_07155); phosphoribosylformylglycinamidine synthase subunit PurQ / glutaminase: purQ (KDD17_07150).
5) 2-(Formamido)-N1-(5'-phosphoribosyl)acetamidine <=> Aminoimidazole ribotide. Reaction R04208. No gene is listed for this step.
6) Aminoimidazole ribotide <=> 5-Carboxyamino-1-(5-phospho-D-ribosyl)imidazole. ATP + Aminoimidazole ribotide + HCO3- <=> ADP + Orthophosphate + 5-Carboxyamino-1-(5-phospho-D-ribosyl)imidazole (R07404, EC 6.3.4.18). Catalysed by 5-(carboxyamino)imidazole ribonucleotide synthase: KDD17_11135.
7) 5-Carboxyamino-1-(5-phospho-D-ribosyl)imidazole <=> 1-(5-Phospho-D-ribosyl)-5-amino-4-imidazolecarboxylate (R07405, EC 5.4.99.18). Catalysed by 5-(carboxyamino)imidazole ribonucleotide mutase: purE (KDD17_11130).
8) 1-(5-Phospho-D-ribosyl)-5-amino-4-imidazolecarboxylate <=> 1-(5'-Phosphoribosyl)-5-amino-4-(N-succinocarboxamide)-imidazole. ATP + 1-(5-Phospho-D-ribosyl)-5-amino-4-imidazolecarboxylate + L-Aspartate <=> ADP + Orthophosphate + 1-(5'-Phosphoribosyl)-5-amino-4-(N-succinocarboxamide)-imidazole (R04591, EC 6.3.2.6). Catalysed by phosphoribosylaminoimidazole-succinocarboxamide synthase: KDD17_07160.
9) 1-(5'-Phosphoribosyl)-5-amino-4-(N-succinocarboxamide)-imidazole <=> 1-(5'-Phosphoribosyl)-5-amino-4-imidazolecarboxamide. 1-(5'-Phosphoribosyl)-5-amino-4-(N-succinocarboxamide)-imidazole <=> Fumarate + 1-(5'-Phosphoribosyl)-5-amino-4-imidazolecarboxamide (R04559, EC 4.3.2.2). Catalysed by adenylosuccinate lyase: KDD17_04650.
10) 1-(5'-Phosphoribosyl)-5-amino-4-imidazolecarboxamide <=> 1-(5'-Phosphoribosyl)-5-formamido-4-imidazolecarboxamide. Reaction R04560 or R06975. No gene is listed for this step.
11) 1-(5'-Phosphoribosyl)-5-formamido-4-imidazolecarboxamide <=> IMP. Reaction R01127. No gene is listed for this step.

Heme biosynthesis, plants and bacteria, glutamate => heme (module M00121, partly present):
1) L-Glutamate <=> L-Glutamyl-tRNA(Glu). tRNA(Glu) + L-Glutamate + ATP <=> L-Glutamyl-tRNA(Glu) + Diphosphate + AMP (R05578, EC 6.1.1.17). Catalysed by glutamyl-tRNA synthetase: KDD17_00695, KDD17_07920.
2) L-Glutamyl-tRNA(Glu) <=> (S)-4-Amino-5-oxopentanoate. Reaction R04109. No gene is listed for this step.
3) (S)-4-Amino-5-oxopentanoate <=> 5-Aminolevulinate. Reaction R02272. No gene is listed for this step.
4) 5-Aminolevulinate <=> Porphobilinogen. 2 5-Aminolevulinate <=> Porphobilinogen + 2 H2O (R00036, EC 4.2.1.24). Catalysed by porphobilinogen synthase: hemB (KDD17_06620).
5) Porphobilinogen <=> Hydroxymethylbilane. 4 Porphobilinogen + H2O <=> Hydroxymethylbilane + 4 Ammonia (R00084, EC 2.5.1.61). Catalysed by hydroxymethylbilane synthase: hemC (KDD17_18585).
6) Hydroxymethylbilane <=> Uroporphyrinogen III. Hydroxymethylbilane <=> Uroporphyrinogen III + H2O (R03165, EC 4.2.1.75). Catalysed by uroporphyrinogen-III synthase: KDD17_14735.
7) Uroporphyrinogen III <=> Coproporphyrinogen III. Reaction R03197. No gene is listed for this step.
8) Coproporphyrinogen III <=> Protoporphyrinogen IX. Coproporphyrinogen III + Oxygen <=> Protoporphyrinogen IX + 2 CO2 + 2 H2O (R03220, EC 1.3.3.3). Catalysed by coproporphyrinogen III oxidase: hemF (KDD17_12815).
9) Protoporphyrinogen IX <=> Protoporphyrin. Protoporphyrinogen IX + 3 Acceptor <=> Protoporphyrin + 3 Reduced acceptor (R12605, EC 1.3.99.-). Catalysed by protoporphyrinogen IX oxidase: KDD17_14905.
10) Protoporphyrin <=> Heme. Protoporphyrin + Fe2+ <=> Heme + 2 H+ (R00310, EC 4.98.1.1). Catalysed by protoporphyrin/coproporphyrin ferrochelatase: KDD17_15080.

Lysine degradation, bacteria, L-lysine => glutarate => succinate/acetyl-CoA (module M00957, partly present):
1) L-Lysine <=> 5-Aminopentanamide. Reaction R00449. No gene is listed for this step.
2) 5-Aminopentanamide <=> 5-Aminopentanoate. Reaction R02273. No gene is listed for this step.
3) 5-Aminopentanoate <=> 5-Oxopentanoate. 5-Aminopentanoate + 2-Oxoglutarate <=> 5-Oxopentanoate + L-Glutamate (R02274, EC 2.6.1.48). Catalysed by 4-aminobutyrate aminotransferase / (S)-3-amino-2-methylpropionate transaminase / 5-aminovalerate transaminase: gabT (KDD17_13585).
4) 5-Oxopentanoate <=> Glutarate. 5-Oxopentanoate + NAD+ + H2O <=> Glutarate + NADH + H+ (R02401, EC 1.2.1.20). Catalysed by succinate-semialdehyde dehydrogenase / glutarate-semialdehyde dehydrogenase: KDD17_16240.
5) Glutarate + 2-Oxoglutarate <=> (S)-2-Hydroxyglutarate + Succinate. Reaction R12216. No gene is listed for this step.
6) (S)-2-Hydroxyglutarate <=> 2-Oxoglutarate. Reaction R12217. No gene is listed for this step.
7) From the product of step 4: Glutarate <=> Glutaryl-CoA. Glutarate + Succinyl-CoA <=> Glutaryl-CoA + Succinate (R13035, EC 2.8.3.-). Catalysed by glutaryl-CoA transferase: KDD17_16490.
8) Glutaryl-CoA <=> Crotonoyl-CoA. Glutaryl-CoA + Electron-transferring flavoprotein <=> Crotonoyl-CoA + Reduced electron-transferring flavoprotein + CO2 (R02488, EC 1.3.8.6). Catalysed by glutaryl-CoA dehydrogenase: KDD17_10720.
9) Crotonoyl-CoA <=> (S)-3-Hydroxybutanoyl-CoA. Reaction R03026 (KDD17_15200, KDD17_10840), as in step 26 of module M00087.
10) (S)-3-Hydroxybutanoyl-CoA <=> Acetoacetyl-CoA. Reaction R01975 (KDD17_10840, KDD17_01065, KDD17_17825), as in step 27 of module M00087.
11) Acetoacetyl-CoA <=> Acetyl-CoA. Reaction R00238 (KDD17_11355, KDD17_12965, KDD17_15220, KDD17_16680, KDD17_17720), as in step 28 of module M00087.

Shikimate pathway, phosphoenolpyruvate + erythrose-4P => chorismate (module M00022, partly present):
1) Phosphoenolpyruvate + D-Erythrose 4-phosphate <=> 2-Dehydro-3-deoxy-D-arabino-heptonate 7-phosphate. Phosphoenolpyruvate + D-Erythrose 4-phosphate + H2O <=> 2-Dehydro-3-deoxy-D-arabino-heptonate 7-phosphate + Orthophosphate (R01826, EC 2.5.1.54). Catalysed by 3-deoxy-7-phosphoheptulonate synthase: KDD17_06880.
2) 2-Dehydro-3-deoxy-D-arabino-heptonate 7-phosphate <=> 3-Dehydroquinate. Reaction R03083. No gene is listed for this step.
